ecModel_batch (SysBioChalmers/EnzymeConstrained_humanModels): Arachidonic acid metabolism (part 2 of 3)
Organism: Homo sapiens
546 reactions and 48 genes.

169. (No15)
   pmet_HMR_1065 [cytosol] + 4.6296e-05 prot_Q4L235 [extracellular] -> 9,10-epoxy-(6Z,12Z)-octadecadienoic acid [cytosol] + acetyl-CoA [cytosol] + AMP [cytosol] + H2O2 [cytosol] + NADH [cytosol] + PPi [cytosol]
   Genes: AASDH

170. (No16)
   12.8601 prot_Q15067 [extracellular] + pmet_HMR_1065 [cytosol] -> 9,10-epoxy-(6Z,12Z)-octadecadienoic acid [cytosol] + acetyl-CoA [cytosol] + AMP [cytosol] + H2O2 [cytosol] + NADH [cytosol] + PPi [cytosol]
   Genes: ACOX1

171. (No17)
   pmet_HMR_1065 [cytosol] + 4.6296e-05 prot_Q96CM8 [extracellular] -> 9,10-epoxy-(6Z,12Z)-octadecadienoic acid [cytosol] + acetyl-CoA [cytosol] + AMP [cytosol] + H2O2 [cytosol] + NADH [cytosol] + PPi [cytosol]
   Genes: ACSF2

172. (No18)
   pmet_HMR_1065 [cytosol] + 4.6296e-05 prot_Q6P1M0 [extracellular] -> 9,10-epoxy-(6Z,12Z)-octadecadienoic acid [cytosol] + acetyl-CoA [cytosol] + AMP [cytosol] + H2O2 [cytosol] + NADH [cytosol] + PPi [cytosol]
   Genes: SLC27A4

173. (No19)
   1.8769e-05 prot_P42765 [extracellular] + pmet_HMR_1065 [cytosol] -> 9,10-epoxy-(6Z,12Z)-octadecadienoic acid [cytosol] + acetyl-CoA [cytosol] + AMP [cytosol] + H2O2 [cytosol] + NADH [cytosol] + PPi [cytosol]
   Genes: ACAA2

174. (No20)
   pmet_HMR_1065 [cytosol] + 4.6296e-05 prot_Q4G176 [extracellular] -> 9,10-epoxy-(6Z,12Z)-octadecadienoic acid [cytosol] + acetyl-CoA [cytosol] + AMP [cytosol] + H2O2 [cytosol] + NADH [cytosol] + PPi [cytosol]
   Genes: ACSF3

175. (No21)
   8.4175e-07 prot_Q86TX2 [extracellular] + pmet_HMR_1065 [cytosol] -> 9,10-epoxy-(6Z,12Z)-octadecadienoic acid [cytosol] + acetyl-CoA [cytosol] + AMP [cytosol] + H2O2 [cytosol] + NADH [cytosol] + PPi [cytosol]
   Genes: ACOT1

176. (No22)
   pmet_HMR_1065 [cytosol] + 4.5612e-06 prot_Q9UHK6 [extracellular] -> 9,10-epoxy-(6Z,12Z)-octadecadienoic acid [cytosol] + acetyl-CoA [cytosol] + AMP [cytosol] + H2O2 [cytosol] + NADH [cytosol] + PPi [cytosol]
   Genes: AMACR

177. (No2)
   2.1786e-05 prot_P20815 [extracellular] + pmet_HMR_0950 [cytosol] -> 11,12-EET [cytosol] + H2O [cytosol] + NADP+ [cytosol]
   Genes: CYP3A5

178. (No3)
   1.177e-05 prot_P05181 [extracellular] + pmet_HMR_0950 [cytosol] -> 11,12-EET [cytosol] + H2O [cytosol] + NADP+ [cytosol]
   Genes: CYP2E1

179. (No4)
   2.1786e-05 prot_P51589 [extracellular] + pmet_HMR_0950 [cytosol] -> 11,12-EET [cytosol] + H2O [cytosol] + NADP+ [cytosol]
   Genes: CYP2J2

180. (No5)
   2.1786e-05 prot_Q16678 [extracellular] + pmet_HMR_0950 [cytosol] -> 11,12-EET [cytosol] + H2O [cytosol] + NADP+ [cytosol]
   Genes: CYP1B1

181. (arm)
   arachidonate + FADH2 + O2 -> pmet_HMR_0951  (cytosol)
   Genes: CYP2D6 or CYP3A5 or CYP2E1 or CYP2J2 or CYP1B1

182. (No1)
   2.2694e-06 prot_P10635 [extracellular] + pmet_HMR_0951 [cytosol] -> 11,12-EET [cytosol] + FAD [cytosol] + H2O [cytosol]
   Genes: CYP2D6

183. (No2)
   2.2694e-06 prot_P20815 [extracellular] + pmet_HMR_0951 [cytosol] -> 11,12-EET [cytosol] + FAD [cytosol] + H2O [cytosol]
   Genes: CYP3A5

184. (No3)
   1.7147e-05 prot_P05181 [extracellular] + pmet_HMR_0951 [cytosol] -> 11,12-EET [cytosol] + FAD [cytosol] + H2O [cytosol]
   Genes: CYP2E1

185. (No4)
   2.2694e-06 prot_P51589 [extracellular] + pmet_HMR_0951 [cytosol] -> 11,12-EET [cytosol] + FAD [cytosol] + H2O [cytosol]
   Genes: CYP2J2

186. (No5)
   2.2694e-06 prot_Q16678 [extracellular] + pmet_HMR_0951 [cytosol] -> 11,12-EET [cytosol] + FAD [cytosol] + H2O [cytosol]
   Genes: CYP1B1

187. (arm)
   arachidonate + H+ + NADPH + O2 -> pmet_HMR_0954  (cytosol)
   Genes: CYP2D6 or CYP3A5 or CYP2E1 or CYP2J2 or CYP1B1

188. (No1)
   2.1786e-05 prot_P10635 [extracellular] + pmet_HMR_0954 [cytosol] -> 14,15-EET [cytosol] + H2O [cytosol] + NADP+ [cytosol]
   Genes: CYP2D6

189. (arm)
   14,15-EET + H2O -> pmet_HMR_0957  (cytosol)
   Genes: EPHX2 or EPHX1

190. (No1)
   5.5556e-05 prot_P34913 [extracellular] + pmet_HMR_0957 [cytosol] -> 14,15-DHET [cytosol]
   Genes: EPHX2

191. (No2)
   0.00020745 prot_P07099 [extracellular] + pmet_HMR_0957 [cytosol] -> 14,15-DHET [cytosol]
   Genes: EPHX1

192. (arm)
   14,15-EET + ATP + CoA + 2 H2O + NAD+ + O2 -> pmet_HMR_1068  (cytosol)
   Genes: ACAA1 or HSD17B10 or HADHA or ACOX3 or ACOT7 or ACOT8 or ACOT2 or ECHS1 or SLC27A1 or HSD17B4 or HADHB or HADH or SLC27A2 or SLC27A3 or AASDH or ACOX1 or ACSF2 or SLC27A4 or ACAA2 or ACSF3 or ACOT1 or AMACR

193. (No1)
   1.8769e-05 prot_P09110 [extracellular] + pmet_HMR_1068 [cytosol] -> 12,13-epoxy-(6Z,9Z)-octadecadienoic acid [cytosol] + acetyl-CoA [cytosol] + AMP [cytosol] + H2O2 [cytosol] + NADH [cytosol] + PPi [cytosol]
   Genes: ACAA1

194. (arm)
   12,13-epoxy-(6Z,9Z)-octadecadienoic acid + ATP + CoA + 2 H2O + NAD+ + O2 -> pmet_HMR_1069  (cytosol)
   Genes: ACAA1 or HSD17B10 or HADHA or ACOX3 or ACOT7 or ACOT8 or ACOT2 or ECHS1 or SLC27A1 or HSD17B4 or HADHB or HADH or SLC27A2 or SLC27A3 or AASDH or ACOX1 or ACSF2 or SLC27A4 or ACAA2 or ACSF3 or ACOT1 or AMACR

195. (No1)
   1.8769e-05 prot_P09110 [extracellular] + pmet_HMR_1069 [cytosol] -> 10,11-epoxy-(4Z,7Z)-hexadecadienoic acid [cytosol] + acetyl-CoA [cytosol] + AMP [cytosol] + 2 H+ [cytosol] + H2O2 [cytosol] + NADH [cytosol] + PPi [cytosol]
   Genes: ACAA1

196. (arm)
   10,11-epoxy-(4Z,7Z)-hexadecadienoic acid + ATP + CoA + H+ + 2 H2O + NAD+ + O2 -> pmet_HMR_1070  (cytosol)
   Genes: ACAA1 or HSD17B10 or HADHA or ACOX3 or ACOT7 or ACOT8 or ACOT2 or ECHS1 or SLC27A1 or HSD17B4 or HADHB or HADH or SLC27A2 or SLC27A3 or AASDH or ACOX1 or ACSF2 or SLC27A4 or ACAA2 or ACSF3 or ACOT1 or AMACR

197. (No1)
   1.8769e-05 prot_P09110 [extracellular] + pmet_HMR_1070 [cytosol] -> 8,9-epoxy-(5Z)-tetradecenoic acid [cytosol] + acetyl-CoA [cytosol] + AMP [cytosol] + H2O2 [cytosol] + NADH [cytosol] + PPi [cytosol]
   Genes: ACAA1

198. (No2)
   1.5288e-07 prot_Q99714 [extracellular] + pmet_HMR_1070 [cytosol] -> 8,9-epoxy-(5Z)-tetradecenoic acid [cytosol] + acetyl-CoA [cytosol] + AMP [cytosol] + H2O2 [cytosol] + NADH [cytosol] + PPi [cytosol]
   Genes: HSD17B10

199. (No3)
   2.3837e-06 prot_P40939 [extracellular] + pmet_HMR_1070 [cytosol] -> 8,9-epoxy-(5Z)-tetradecenoic acid [cytosol] + acetyl-CoA [cytosol] + AMP [cytosol] + H2O2 [cytosol] + NADH [cytosol] + PPi [cytosol]
   Genes: HADHA

200. (No4)
   12.8601 prot_O15254 [extracellular] + pmet_HMR_1070 [cytosol] -> 8,9-epoxy-(5Z)-tetradecenoic acid [cytosol] + acetyl-CoA [cytosol] + AMP [cytosol] + H2O2 [cytosol] + NADH [cytosol] + PPi [cytosol]
   Genes: ACOX3

201. (No5)
   8.4175e-07 prot_O00154 [extracellular] + pmet_HMR_1070 [cytosol] -> 8,9-epoxy-(5Z)-tetradecenoic acid [cytosol] + acetyl-CoA [cytosol] + AMP [cytosol] + H2O2 [cytosol] + NADH [cytosol] + PPi [cytosol]
   Genes: ACOT7

202. (No6)
   1.5964e-07 prot_O14734 [extracellular] + pmet_HMR_1070 [cytosol] -> 8,9-epoxy-(5Z)-tetradecenoic acid [cytosol] + acetyl-CoA [cytosol] + AMP [cytosol] + H2O2 [cytosol] + NADH [cytosol] + PPi [cytosol]
   Genes: ACOT8

203. (No7)
   8.4175e-07 prot_P49753 [extracellular] + pmet_HMR_1070 [cytosol] -> 8,9-epoxy-(5Z)-tetradecenoic acid [cytosol] + acetyl-CoA [cytosol] + AMP [cytosol] + H2O2 [cytosol] + NADH [cytosol] + PPi [cytosol]
   Genes: ACOT2

204. (No8)
   4.9017e-08 prot_P30084 [extracellular] + pmet_HMR_1070 [cytosol] -> 8,9-epoxy-(5Z)-tetradecenoic acid [cytosol] + acetyl-CoA [cytosol] + AMP [cytosol] + H2O2 [cytosol] + NADH [cytosol] + PPi [cytosol]
   Genes: ECHS1

205. (No9)
   4.6296e-05 prot_Q6PCB7 [extracellular] + pmet_HMR_1070 [cytosol] -> 8,9-epoxy-(5Z)-tetradecenoic acid [cytosol] + acetyl-CoA [cytosol] + AMP [cytosol] + H2O2 [cytosol] + NADH [cytosol] + PPi [cytosol]
   Genes: SLC27A1

206. (No10)
   1.4172e-06 prot_P51659 [extracellular] + pmet_HMR_1070 [cytosol] -> 8,9-epoxy-(5Z)-tetradecenoic acid [cytosol] + acetyl-CoA [cytosol] + AMP [cytosol] + H2O2 [cytosol] + NADH [cytosol] + PPi [cytosol]
   Genes: HSD17B4

207. (No11)
   1.8769e-05 prot_P55084 [extracellular] + pmet_HMR_1070 [cytosol] -> 8,9-epoxy-(5Z)-tetradecenoic acid [cytosol] + acetyl-CoA [cytosol] + AMP [cytosol] + H2O2 [cytosol] + NADH [cytosol] + PPi [cytosol]
   Genes: HADHB

208. (No12)
   1.5288e-07 prot_Q16836 [extracellular] + pmet_HMR_1070 [cytosol] -> 8,9-epoxy-(5Z)-tetradecenoic acid [cytosol] + acetyl-CoA [cytosol] + AMP [cytosol] + H2O2 [cytosol] + NADH [cytosol] + PPi [cytosol]
   Genes: HADH

209. (No13)
   0.0095785 prot_O14975 [extracellular] + pmet_HMR_1070 [cytosol] -> 8,9-epoxy-(5Z)-tetradecenoic acid [cytosol] + acetyl-CoA [cytosol] + AMP [cytosol] + H2O2 [cytosol] + NADH [cytosol] + PPi [cytosol]
   Genes: SLC27A2

210. (No14)
   4.6296e-05 prot_Q5K4L6 [extracellular] + pmet_HMR_1070 [cytosol] -> 8,9-epoxy-(5Z)-tetradecenoic acid [cytosol] + acetyl-CoA [cytosol] + AMP [cytosol] + H2O2 [cytosol] + NADH [cytosol] + PPi [cytosol]
   Genes: SLC27A3

211. (No15)
   4.6296e-05 prot_Q4L235 [extracellular] + pmet_HMR_1070 [cytosol] -> 8,9-epoxy-(5Z)-tetradecenoic acid [cytosol] + acetyl-CoA [cytosol] + AMP [cytosol] + H2O2 [cytosol] + NADH [cytosol] + PPi [cytosol]
   Genes: AASDH

212. (No16)
   12.8601 prot_Q15067 [extracellular] + pmet_HMR_1070 [cytosol] -> 8,9-epoxy-(5Z)-tetradecenoic acid [cytosol] + acetyl-CoA [cytosol] + AMP [cytosol] + H2O2 [cytosol] + NADH [cytosol] + PPi [cytosol]
   Genes: ACOX1

213. (No17)
   4.6296e-05 prot_Q96CM8 [extracellular] + pmet_HMR_1070 [cytosol] -> 8,9-epoxy-(5Z)-tetradecenoic acid [cytosol] + acetyl-CoA [cytosol] + AMP [cytosol] + H2O2 [cytosol] + NADH [cytosol] + PPi [cytosol]
   Genes: ACSF2

214. (No18)
   4.6296e-05 prot_Q6P1M0 [extracellular] + pmet_HMR_1070 [cytosol] -> 8,9-epoxy-(5Z)-tetradecenoic acid [cytosol] + acetyl-CoA [cytosol] + AMP [cytosol] + H2O2 [cytosol] + NADH [cytosol] + PPi [cytosol]
   Genes: SLC27A4

215. (No19)
   1.8769e-05 prot_P42765 [extracellular] + pmet_HMR_1070 [cytosol] -> 8,9-epoxy-(5Z)-tetradecenoic acid [cytosol] + acetyl-CoA [cytosol] + AMP [cytosol] + H2O2 [cytosol] + NADH [cytosol] + PPi [cytosol]
   Genes: ACAA2

216. (No20)
   4.6296e-05 prot_Q4G176 [extracellular] + pmet_HMR_1070 [cytosol] -> 8,9-epoxy-(5Z)-tetradecenoic acid [cytosol] + acetyl-CoA [cytosol] + AMP [cytosol] + H2O2 [cytosol] + NADH [cytosol] + PPi [cytosol]
   Genes: ACSF3

217. (No21)
   8.4175e-07 prot_Q86TX2 [extracellular] + pmet_HMR_1070 [cytosol] -> 8,9-epoxy-(5Z)-tetradecenoic acid [cytosol] + acetyl-CoA [cytosol] + AMP [cytosol] + H2O2 [cytosol] + NADH [cytosol] + PPi [cytosol]
   Genes: ACOT1

218. (No22)
   4.5612e-06 prot_Q9UHK6 [extracellular] + pmet_HMR_1070 [cytosol] -> 8,9-epoxy-(5Z)-tetradecenoic acid [cytosol] + acetyl-CoA [cytosol] + AMP [cytosol] + H2O2 [cytosol] + NADH [cytosol] + PPi [cytosol]
   Genes: AMACR

219. (No2)
   1.5288e-07 prot_Q99714 [extracellular] + pmet_HMR_1069 [cytosol] -> 10,11-epoxy-(4Z,7Z)-hexadecadienoic acid [cytosol] + acetyl-CoA [cytosol] + AMP [cytosol] + 2 H+ [cytosol] + H2O2 [cytosol] + NADH [cytosol] + PPi [cytosol]
   Genes: HSD17B10

220. (No3)
   2.3837e-06 prot_P40939 [extracellular] + pmet_HMR_1069 [cytosol] -> 10,11-epoxy-(4Z,7Z)-hexadecadienoic acid [cytosol] + acetyl-CoA [cytosol] + AMP [cytosol] + 2 H+ [cytosol] + H2O2 [cytosol] + NADH [cytosol] + PPi [cytosol]
   Genes: HADHA

221. (No4)
   12.8601 prot_O15254 [extracellular] + pmet_HMR_1069 [cytosol] -> 10,11-epoxy-(4Z,7Z)-hexadecadienoic acid [cytosol] + acetyl-CoA [cytosol] + AMP [cytosol] + 2 H+ [cytosol] + H2O2 [cytosol] + NADH [cytosol] + PPi [cytosol]
   Genes: ACOX3

222. (No5)
   8.4175e-07 prot_O00154 [extracellular] + pmet_HMR_1069 [cytosol] -> 10,11-epoxy-(4Z,7Z)-hexadecadienoic acid [cytosol] + acetyl-CoA [cytosol] + AMP [cytosol] + 2 H+ [cytosol] + H2O2 [cytosol] + NADH [cytosol] + PPi [cytosol]
   Genes: ACOT7

223. (No6)
   1.5964e-07 prot_O14734 [extracellular] + pmet_HMR_1069 [cytosol] -> 10,11-epoxy-(4Z,7Z)-hexadecadienoic acid [cytosol] + acetyl-CoA [cytosol] + AMP [cytosol] + 2 H+ [cytosol] + H2O2 [cytosol] + NADH [cytosol] + PPi [cytosol]
   Genes: ACOT8

224. (No7)
   8.4175e-07 prot_P49753 [extracellular] + pmet_HMR_1069 [cytosol] -> 10,11-epoxy-(4Z,7Z)-hexadecadienoic acid [cytosol] + acetyl-CoA [cytosol] + AMP [cytosol] + 2 H+ [cytosol] + H2O2 [cytosol] + NADH [cytosol] + PPi [cytosol]
   Genes: ACOT2

225. (No8)
   4.9017e-08 prot_P30084 [extracellular] + pmet_HMR_1069 [cytosol] -> 10,11-epoxy-(4Z,7Z)-hexadecadienoic acid [cytosol] + acetyl-CoA [cytosol] + AMP [cytosol] + 2 H+ [cytosol] + H2O2 [cytosol] + NADH [cytosol] + PPi [cytosol]
   Genes: ECHS1

226. (No9)
   4.6296e-05 prot_Q6PCB7 [extracellular] + pmet_HMR_1069 [cytosol] -> 10,11-epoxy-(4Z,7Z)-hexadecadienoic acid [cytosol] + acetyl-CoA [cytosol] + AMP [cytosol] + 2 H+ [cytosol] + H2O2 [cytosol] + NADH [cytosol] + PPi [cytosol]
   Genes: SLC27A1

227. (No10)
   1.4172e-06 prot_P51659 [extracellular] + pmet_HMR_1069 [cytosol] -> 10,11-epoxy-(4Z,7Z)-hexadecadienoic acid [cytosol] + acetyl-CoA [cytosol] + AMP [cytosol] + 2 H+ [cytosol] + H2O2 [cytosol] + NADH [cytosol] + PPi [cytosol]
   Genes: HSD17B4

228. (No11)
   1.8769e-05 prot_P55084 [extracellular] + pmet_HMR_1069 [cytosol] -> 10,11-epoxy-(4Z,7Z)-hexadecadienoic acid [cytosol] + acetyl-CoA [cytosol] + AMP [cytosol] + 2 H+ [cytosol] + H2O2 [cytosol] + NADH [cytosol] + PPi [cytosol]
   Genes: HADHB

229. (No12)
   1.5288e-07 prot_Q16836 [extracellular] + pmet_HMR_1069 [cytosol] -> 10,11-epoxy-(4Z,7Z)-hexadecadienoic acid [cytosol] + acetyl-CoA [cytosol] + AMP [cytosol] + 2 H+ [cytosol] + H2O2 [cytosol] + NADH [cytosol] + PPi [cytosol]
   Genes: HADH

230. (No13)
   0.0095785 prot_O14975 [extracellular] + pmet_HMR_1069 [cytosol] -> 10,11-epoxy-(4Z,7Z)-hexadecadienoic acid [cytosol] + acetyl-CoA [cytosol] + AMP [cytosol] + 2 H+ [cytosol] + H2O2 [cytosol] + NADH [cytosol] + PPi [cytosol]
   Genes: SLC27A2

231. (No14)
   4.6296e-05 prot_Q5K4L6 [extracellular] + pmet_HMR_1069 [cytosol] -> 10,11-epoxy-(4Z,7Z)-hexadecadienoic acid [cytosol] + acetyl-CoA [cytosol] + AMP [cytosol] + 2 H+ [cytosol] + H2O2 [cytosol] + NADH [cytosol] + PPi [cytosol]
   Genes: SLC27A3

232. (No15)
   4.6296e-05 prot_Q4L235 [extracellular] + pmet_HMR_1069 [cytosol] -> 10,11-epoxy-(4Z,7Z)-hexadecadienoic acid [cytosol] + acetyl-CoA [cytosol] + AMP [cytosol] + 2 H+ [cytosol] + H2O2 [cytosol] + NADH [cytosol] + PPi [cytosol]
   Genes: AASDH

233. (No16)
   12.8601 prot_Q15067 [extracellular] + pmet_HMR_1069 [cytosol] -> 10,11-epoxy-(4Z,7Z)-hexadecadienoic acid [cytosol] + acetyl-CoA [cytosol] + AMP [cytosol] + 2 H+ [cytosol] + H2O2 [cytosol] + NADH [cytosol] + PPi [cytosol]
   Genes: ACOX1

234. (No17)
   4.6296e-05 prot_Q96CM8 [extracellular] + pmet_HMR_1069 [cytosol] -> 10,11-epoxy-(4Z,7Z)-hexadecadienoic acid [cytosol] + acetyl-CoA [cytosol] + AMP [cytosol] + 2 H+ [cytosol] + H2O2 [cytosol] + NADH [cytosol] + PPi [cytosol]
   Genes: ACSF2

235. (No18)
   4.6296e-05 prot_Q6P1M0 [extracellular] + pmet_HMR_1069 [cytosol] -> 10,11-epoxy-(4Z,7Z)-hexadecadienoic acid [cytosol] + acetyl-CoA [cytosol] + AMP [cytosol] + 2 H+ [cytosol] + H2O2 [cytosol] + NADH [cytosol] + PPi [cytosol]
   Genes: SLC27A4

236. (No19)
   1.8769e-05 prot_P42765 [extracellular] + pmet_HMR_1069 [cytosol] -> 10,11-epoxy-(4Z,7Z)-hexadecadienoic acid [cytosol] + acetyl-CoA [cytosol] + AMP [cytosol] + 2 H+ [cytosol] + H2O2 [cytosol] + NADH [cytosol] + PPi [cytosol]
   Genes: ACAA2

237. (No20)
   4.6296e-05 prot_Q4G176 [extracellular] + pmet_HMR_1069 [cytosol] -> 10,11-epoxy-(4Z,7Z)-hexadecadienoic acid [cytosol] + acetyl-CoA [cytosol] + AMP [cytosol] + 2 H+ [cytosol] + H2O2 [cytosol] + NADH [cytosol] + PPi [cytosol]
   Genes: ACSF3

238. (No21)
   8.4175e-07 prot_Q86TX2 [extracellular] + pmet_HMR_1069 [cytosol] -> 10,11-epoxy-(4Z,7Z)-hexadecadienoic acid [cytosol] + acetyl-CoA [cytosol] + AMP [cytosol] + 2 H+ [cytosol] + H2O2 [cytosol] + NADH [cytosol] + PPi [cytosol]
   Genes: ACOT1

239. (No22)
   4.5612e-06 prot_Q9UHK6 [extracellular] + pmet_HMR_1069 [cytosol] -> 10,11-epoxy-(4Z,7Z)-hexadecadienoic acid [cytosol] + acetyl-CoA [cytosol] + AMP [cytosol] + 2 H+ [cytosol] + H2O2 [cytosol] + NADH [cytosol] + PPi [cytosol]
   Genes: AMACR

240. (No2)
   1.5288e-07 prot_Q99714 [extracellular] + pmet_HMR_1068 [cytosol] -> 12,13-epoxy-(6Z,9Z)-octadecadienoic acid [cytosol] + acetyl-CoA [cytosol] + AMP [cytosol] + H2O2 [cytosol] + NADH [cytosol] + PPi [cytosol]
   Genes: HSD17B10

241. (No3)
   2.3837e-06 prot_P40939 [extracellular] + pmet_HMR_1068 [cytosol] -> 12,13-epoxy-(6Z,9Z)-octadecadienoic acid [cytosol] + acetyl-CoA [cytosol] + AMP [cytosol] + H2O2 [cytosol] + NADH [cytosol] + PPi [cytosol]
   Genes: HADHA

242. (No4)
   12.8601 prot_O15254 [extracellular] + pmet_HMR_1068 [cytosol] -> 12,13-epoxy-(6Z,9Z)-octadecadienoic acid [cytosol] + acetyl-CoA [cytosol] + AMP [cytosol] + H2O2 [cytosol] + NADH [cytosol] + PPi [cytosol]
   Genes: ACOX3

243. (No5)
   8.4175e-07 prot_O00154 [extracellular] + pmet_HMR_1068 [cytosol] -> 12,13-epoxy-(6Z,9Z)-octadecadienoic acid [cytosol] + acetyl-CoA [cytosol] + AMP [cytosol] + H2O2 [cytosol] + NADH [cytosol] + PPi [cytosol]
   Genes: ACOT7

244. (No6)
   1.5964e-07 prot_O14734 [extracellular] + pmet_HMR_1068 [cytosol] -> 12,13-epoxy-(6Z,9Z)-octadecadienoic acid [cytosol] + acetyl-CoA [cytosol] + AMP [cytosol] + H2O2 [cytosol] + NADH [cytosol] + PPi [cytosol]
   Genes: ACOT8

245. (No7)
   8.4175e-07 prot_P49753 [extracellular] + pmet_HMR_1068 [cytosol] -> 12,13-epoxy-(6Z,9Z)-octadecadienoic acid [cytosol] + acetyl-CoA [cytosol] + AMP [cytosol] + H2O2 [cytosol] + NADH [cytosol] + PPi [cytosol]
   Genes: ACOT2

246. (No8)
   4.9017e-08 prot_P30084 [extracellular] + pmet_HMR_1068 [cytosol] -> 12,13-epoxy-(6Z,9Z)-octadecadienoic acid [cytosol] + acetyl-CoA [cytosol] + AMP [cytosol] + H2O2 [cytosol] + NADH [cytosol] + PPi [cytosol]
   Genes: ECHS1

247. (No9)
   4.6296e-05 prot_Q6PCB7 [extracellular] + pmet_HMR_1068 [cytosol] -> 12,13-epoxy-(6Z,9Z)-octadecadienoic acid [cytosol] + acetyl-CoA [cytosol] + AMP [cytosol] + H2O2 [cytosol] + NADH [cytosol] + PPi [cytosol]
   Genes: SLC27A1

248. (No10)
   1.4172e-06 prot_P51659 [extracellular] + pmet_HMR_1068 [cytosol] -> 12,13-epoxy-(6Z,9Z)-octadecadienoic acid [cytosol] + acetyl-CoA [cytosol] + AMP [cytosol] + H2O2 [cytosol] + NADH [cytosol] + PPi [cytosol]
   Genes: HSD17B4

249. (No11)
   1.8769e-05 prot_P55084 [extracellular] + pmet_HMR_1068 [cytosol] -> 12,13-epoxy-(6Z,9Z)-octadecadienoic acid [cytosol] + acetyl-CoA [cytosol] + AMP [cytosol] + H2O2 [cytosol] + NADH [cytosol] + PPi [cytosol]
   Genes: HADHB

250. (No12)
   1.5288e-07 prot_Q16836 [extracellular] + pmet_HMR_1068 [cytosol] -> 12,13-epoxy-(6Z,9Z)-octadecadienoic acid [cytosol] + acetyl-CoA [cytosol] + AMP [cytosol] + H2O2 [cytosol] + NADH [cytosol] + PPi [cytosol]
   Genes: HADH

251. (No13)
   0.0095785 prot_O14975 [extracellular] + pmet_HMR_1068 [cytosol] -> 12,13-epoxy-(6Z,9Z)-octadecadienoic acid [cytosol] + acetyl-CoA [cytosol] + AMP [cytosol] + H2O2 [cytosol] + NADH [cytosol] + PPi [cytosol]
   Genes: SLC27A2

252. (No14)
   4.6296e-05 prot_Q5K4L6 [extracellular] + pmet_HMR_1068 [cytosol] -> 12,13-epoxy-(6Z,9Z)-octadecadienoic acid [cytosol] + acetyl-CoA [cytosol] + AMP [cytosol] + H2O2 [cytosol] + NADH [cytosol] + PPi [cytosol]
   Genes: SLC27A3

253. (No15)
   4.6296e-05 prot_Q4L235 [extracellular] + pmet_HMR_1068 [cytosol] -> 12,13-epoxy-(6Z,9Z)-octadecadienoic acid [cytosol] + acetyl-CoA [cytosol] + AMP [cytosol] + H2O2 [cytosol] + NADH [cytosol] + PPi [cytosol]
   Genes: AASDH

254. (No16)
   12.8601 prot_Q15067 [extracellular] + pmet_HMR_1068 [cytosol] -> 12,13-epoxy-(6Z,9Z)-octadecadienoic acid [cytosol] + acetyl-CoA [cytosol] + AMP [cytosol] + H2O2 [cytosol] + NADH [cytosol] + PPi [cytosol]
   Genes: ACOX1

255. (No17)
   4.6296e-05 prot_Q96CM8 [extracellular] + pmet_HMR_1068 [cytosol] -> 12,13-epoxy-(6Z,9Z)-octadecadienoic acid [cytosol] + acetyl-CoA [cytosol] + AMP [cytosol] + H2O2 [cytosol] + NADH [cytosol] + PPi [cytosol]
   Genes: ACSF2

256. (No18)
   4.6296e-05 prot_Q6P1M0 [extracellular] + pmet_HMR_1068 [cytosol] -> 12,13-epoxy-(6Z,9Z)-octadecadienoic acid [cytosol] + acetyl-CoA [cytosol] + AMP [cytosol] + H2O2 [cytosol] + NADH [cytosol] + PPi [cytosol]
   Genes: SLC27A4

257. (No19)
   1.8769e-05 prot_P42765 [extracellular] + pmet_HMR_1068 [cytosol] -> 12,13-epoxy-(6Z,9Z)-octadecadienoic acid [cytosol] + acetyl-CoA [cytosol] + AMP [cytosol] + H2O2 [cytosol] + NADH [cytosol] + PPi [cytosol]
   Genes: ACAA2

258. (No20)
   4.6296e-05 prot_Q4G176 [extracellular] + pmet_HMR_1068 [cytosol] -> 12,13-epoxy-(6Z,9Z)-octadecadienoic acid [cytosol] + acetyl-CoA [cytosol] + AMP [cytosol] + H2O2 [cytosol] + NADH [cytosol] + PPi [cytosol]
   Genes: ACSF3

259. (No21)
   8.4175e-07 prot_Q86TX2 [extracellular] + pmet_HMR_1068 [cytosol] -> 12,13-epoxy-(6Z,9Z)-octadecadienoic acid [cytosol] + acetyl-CoA [cytosol] + AMP [cytosol] + H2O2 [cytosol] + NADH [cytosol] + PPi [cytosol]
   Genes: ACOT1

260. (No22)
   4.5612e-06 prot_Q9UHK6 [extracellular] + pmet_HMR_1068 [cytosol] -> 12,13-epoxy-(6Z,9Z)-octadecadienoic acid [cytosol] + acetyl-CoA [cytosol] + AMP [cytosol] + H2O2 [cytosol] + NADH [cytosol] + PPi [cytosol]
   Genes: AMACR

261. (No2)
   2.1786e-05 prot_P20815 [extracellular] + pmet_HMR_0954 [cytosol] -> 14,15-EET [cytosol] + H2O [cytosol] + NADP+ [cytosol]
   Genes: CYP3A5

262. (No3)
   1.177e-05 prot_P05181 [extracellular] + pmet_HMR_0954 [cytosol] -> 14,15-EET [cytosol] + H2O [cytosol] + NADP+ [cytosol]
   Genes: CYP2E1

263. (No4)
   2.1786e-05 prot_P51589 [extracellular] + pmet_HMR_0954 [cytosol] -> 14,15-EET [cytosol] + H2O [cytosol] + NADP+ [cytosol]
   Genes: CYP2J2

264. (No5)
   2.1786e-05 prot_Q16678 [extracellular] + pmet_HMR_0954 [cytosol] -> 14,15-EET [cytosol] + H2O [cytosol] + NADP+ [cytosol]
   Genes: CYP1B1

265. (arm)
   arachidonate + FADH2 + O2 -> pmet_HMR_0955  (cytosol)
   Genes: CYP2D6 or CYP3A5 or CYP2E1 or CYP2J2 or CYP1B1

266. (No1)
   2.2694e-06 prot_P10635 [extracellular] + pmet_HMR_0955 [cytosol] -> 14,15-EET [cytosol] + FAD [cytosol] + H2O [cytosol]
   Genes: CYP2D6

267. (No2)
   2.2694e-06 prot_P20815 [extracellular] + pmet_HMR_0955 [cytosol] -> 14,15-EET [cytosol] + FAD [cytosol] + H2O [cytosol]
   Genes: CYP3A5

268. (No3)
   1.7147e-05 prot_P05181 [extracellular] + pmet_HMR_0955 [cytosol] -> 14,15-EET [cytosol] + FAD [cytosol] + H2O [cytosol]
   Genes: CYP2E1

269. (No4)
   2.2694e-06 prot_P51589 [extracellular] + pmet_HMR_0955 [cytosol] -> 14,15-EET [cytosol] + FAD [cytosol] + H2O [cytosol]
   Genes: CYP2J2

270. (No5)
   2.2694e-06 prot_Q16678 [extracellular] + pmet_HMR_0955 [cytosol] -> 14,15-EET [cytosol] + FAD [cytosol] + H2O [cytosol]
   Genes: CYP1B1

271. (arm)
   arachidonate + FADH2 + O2 -> pmet_HMR_0956  (endoplasmic reticulum)
   Genes: CYP2D6 or CYP3A5 or CYP2E1 or CYP2J2 or CYP1B1

272. (No1)
   2.2694e-06 prot_P10635 [extracellular] + pmet_HMR_0956 [endoplasmic reticulum] -> 14,15-EET [endoplasmic reticulum] + FAD [endoplasmic reticulum] + H2O [endoplasmic reticulum]
   Genes: CYP2D6

273. (No2)
   2.2694e-06 prot_P20815 [extracellular] + pmet_HMR_0956 [endoplasmic reticulum] -> 14,15-EET [endoplasmic reticulum] + FAD [endoplasmic reticulum] + H2O [endoplasmic reticulum]
   Genes: CYP3A5

274. (No3)
   1.7147e-05 prot_P05181 [extracellular] + pmet_HMR_0956 [endoplasmic reticulum] -> 14,15-EET [endoplasmic reticulum] + FAD [endoplasmic reticulum] + H2O [endoplasmic reticulum]
   Genes: CYP2E1

275. (No4)
   2.2694e-06 prot_P51589 [extracellular] + pmet_HMR_0956 [endoplasmic reticulum] -> 14,15-EET [endoplasmic reticulum] + FAD [endoplasmic reticulum] + H2O [endoplasmic reticulum]
   Genes: CYP2J2

276. (No5)
   2.2694e-06 prot_Q16678 [extracellular] + pmet_HMR_0956 [endoplasmic reticulum] -> 14,15-EET [endoplasmic reticulum] + FAD [endoplasmic reticulum] + H2O [endoplasmic reticulum]
   Genes: CYP1B1

277. (No1)
   5(S)-HPETE [cytosol] + 0.034722 prot_P09917 [extracellular] -> H2O [cytosol] + leukotriene A4 [cytosol]
   Genes: ALOX5

278. (arm)
   5(S)-HPETE + 2 GSH -> pmet_HMR_0963  (mitochondria)
   Genes: PRDX6 or GPX4 or GPX1

279. (No1)
   1.3275e-08 prot_P30041 [extracellular] + pmet_HMR_0963 [mitochondria] -> 5(S)-HETE [mitochondria] + GSSG [mitochondria] + H2O [mitochondria]
   Genes: PRDX6

280. Carbonyl Reductase (NADPH) (No1)
   5(S)-HETE [mitochondria] + NADP+ [mitochondria] + 1.1431e-06 prot_Q9BTZ2 [extracellular] -> H+ [mitochondria] + NADPH [mitochondria] + 5-oxo-ETE [mitochondria]
   Genes: DHRS4

281. Arachidonate 12-Lipoxygenase, EC 1.13.11.31
   O2 + 2 5-oxo-ETE -> 2 5-oxo-12-HETE  (mitochondria)

282. Carbonyl Reductase (NADPH) (reversible) (No1)
   H+ [mitochondria] + NADPH [mitochondria] + 5-oxo-12-HETE [mitochondria] + 1.5518e-06 prot_Q9BTZ2 [extracellular] -> leukotriene B4 [mitochondria] + NADP+ [mitochondria]
   Genes: DHRS4

283. Carbonyl Reductase (NADPH) (No1)
   leukotriene B4 [mitochondria] + NADP+ [mitochondria] + 1.1431e-06 prot_Q9BTZ2 [extracellular] -> H+ [mitochondria] + NADPH [mitochondria] + 5-oxo-12-HETE [mitochondria]
   Genes: DHRS4

284. Carbonyl Reductase (NADPH) (reversible) (No1)
   H+ [mitochondria] + NADPH [mitochondria] + 5-oxo-ETE [mitochondria] + 1.5518e-06 prot_Q9BTZ2 [extracellular] -> 5(S)-HETE [mitochondria] + NADP+ [mitochondria]
   Genes: DHRS4

285. (No2)
   3.0525e-06 prot_P36969 [extracellular] + pmet_HMR_0963 [mitochondria] -> 5(S)-HETE [mitochondria] + GSSG [mitochondria] + H2O [mitochondria]
   Genes: GPX4

286. (No3)
   1.3607e-06 prot_P07203 [extracellular] + pmet_HMR_0963 [mitochondria] -> 5(S)-HETE [mitochondria] + GSSG [mitochondria] + H2O [mitochondria]
   Genes: GPX1

287. (arm)
   arachidonyl-CoA + H2O -> pmet_HMR_3015  (peroxisome)
   Genes: ACOT7 or ACOT2 or PPT1 or ACOT1

288. (No1)
   8.4175e-07 prot_O00154 [extracellular] + pmet_HMR_3015 [peroxisome] -> arachidonate [peroxisome] + CoA [peroxisome] + H+ [peroxisome]
   Genes: ACOT7

289. (No2)
   8.4175e-07 prot_P49753 [extracellular] + pmet_HMR_3015 [peroxisome] -> arachidonate [peroxisome] + CoA [peroxisome] + H+ [peroxisome]
   Genes: ACOT2

290. (No3)
   2.442e-05 prot_P50897 [extracellular] + pmet_HMR_3015 [peroxisome] -> arachidonate [peroxisome] + CoA [peroxisome] + H+ [peroxisome]
   Genes: PPT1

291. (No4)
   8.4175e-07 prot_Q86TX2 [extracellular] + pmet_HMR_3015 [peroxisome] -> arachidonate [peroxisome] + CoA [peroxisome] + H+ [peroxisome]
   Genes: ACOT1

292. HMR 0979
   5-oxo-12-HETE -> 5-oxo-6-trans-LTB4  (cytosol)

293. (reversible)
   5-oxo-6-trans-LTB4 -> 5-oxo-12-HETE  (cytosol)

294. (reversible) (arm)
   5-oxo-12-HETE + H+ + NADPH -> pmet_HMR_0980_REV  (cytosol)
   Genes: DHRS4 or CBR3

295. (reversible) (No1)
   1.5518e-06 prot_Q9BTZ2 [extracellular] + pmet_HMR_0980_REV [cytosol] -> 5,12-DiHETE [cytosol] + NADP+ [cytosol]
   Genes: DHRS4

296. (arm)
   5,12-DiHETE + NADP+ -> pmet_HMR_0980  (cytosol)
   Genes: DHRS4 or CBR3

297. (No1)
   1.1431e-06 prot_Q9BTZ2 [extracellular] + pmet_HMR_0980 [cytosol] -> 5-oxo-12-HETE [cytosol] + H+ [cytosol] + NADPH [cytosol]
   Genes: DHRS4

298. Carbonyl Reductase (NADPH) (reversible) (No1)
   5-oxo-12-HETE [cytosol] + H+ [cytosol] + NADPH [cytosol] + 1.5518e-06 prot_O75828 [extracellular] -> leukotriene B4 [cytosol] + NADP+ [cytosol]
   Genes: CBR3

299. Carbonyl Reductase (NADPH) (No1)
   leukotriene B4 [cytosol] + NADP+ [cytosol] + 1.1431e-06 prot_O75828 [extracellular] -> 5-oxo-12-HETE [cytosol] + H+ [cytosol] + NADPH [cytosol]
   Genes: CBR3

300. (No2)
   1.1431e-06 prot_O75828 [extracellular] + pmet_HMR_0980 [cytosol] -> 5-oxo-12-HETE [cytosol] + H+ [cytosol] + NADPH [cytosol]
   Genes: CBR3

301. (reversible) (No2)
   1.5518e-06 prot_O75828 [extracellular] + pmet_HMR_0980_REV [cytosol] -> 5,12-DiHETE [cytosol] + NADP+ [cytosol]
   Genes: CBR3

302. (arm)
   5(S)-HPETE + 2 GSH -> pmet_HMR_0960  (cytosol)
   Genes: PRDX6 or GPX4 or GPX1

303. (No1)
   1.3275e-08 prot_P30041 [extracellular] + pmet_HMR_0960 [cytosol] -> 5(S)-HETE [cytosol] + GSSG [cytosol] + H2O [cytosol]
   Genes: PRDX6

304. (No1)
   5(S)-HETE [cytosol] + 2 H+ [cytosol] + O2 [cytosol] + 0.034722 prot_P09917 [extracellular] -> 5,15-DiHETE [cytosol] + H2O [cytosol]
   Genes: ALOX5

305. (arm)
   5(S)-HETE + NADP+ -> pmet_HMR_0973  (cytosol)
   Genes: DHRS4 or CBR3

306. (No1)
   1.1431e-06 prot_Q9BTZ2 [extracellular] + pmet_HMR_0973 [cytosol] -> 5-oxo-ETE [cytosol] + H+ [cytosol] + NADPH [cytosol]
   Genes: DHRS4

307. (reversible) (arm)
   5-oxo-ETE + H+ + NADPH -> pmet_HMR_0973_REV  (cytosol)
   Genes: DHRS4 or CBR3

308. (reversible) (No1)
   1.5518e-06 prot_Q9BTZ2 [extracellular] + pmet_HMR_0973_REV [cytosol] -> 5(S)-HETE [cytosol] + NADP+ [cytosol]
   Genes: DHRS4

309. (reversible) (No2)
   1.5518e-06 prot_O75828 [extracellular] + pmet_HMR_0973_REV [cytosol] -> 5(S)-HETE [cytosol] + NADP+ [cytosol]
   Genes: CBR3

310. (No2)
   1.1431e-06 prot_O75828 [extracellular] + pmet_HMR_0973 [cytosol] -> 5-oxo-ETE [cytosol] + H+ [cytosol] + NADPH [cytosol]
   Genes: CBR3

311. (No2)
   3.0525e-06 prot_P36969 [extracellular] + pmet_HMR_0960 [cytosol] -> 5(S)-HETE [cytosol] + GSSG [cytosol] + H2O [cytosol]
   Genes: GPX4

312. (No3)
   1.3607e-06 prot_P07203 [extracellular] + pmet_HMR_0960 [cytosol] -> 5(S)-HETE [cytosol] + GSSG [cytosol] + H2O [cytosol]
   Genes: GPX1

313. (arm)
   15(S)-HPETE -> pmet_HMR_0991  (cytosol)
   Genes: CYP2D6 or CYP3A5 or CYP2E1 or CYP2J2 or CYP1B1

314. (No1)
   2.2694e-06 prot_P10635 [extracellular] + pmet_HMR_0991 [cytosol] -> 15H-11,12-EETA [cytosol]
   Genes: CYP2D6

315. (reversible) (arm)
   15H-11,12-EETA -> pmet_HMR_0991_REV  (cytosol)
   Genes: CYP2D6 or CYP3A5 or CYP2E1 or CYP2J2 or CYP1B1

316. (reversible) (No1)
   2.2694e-06 prot_P10635 [extracellular] + pmet_HMR_0991_REV [cytosol] -> 15(S)-HPETE [cytosol]
   Genes: CYP2D6

317. (reversible) (arm)
   15(S)-HPETE -> pmet_HMR_0993_REV  (cytosol)
   Genes: CYP2D6 or CYP3A5 or CYP2E1 or CYP2J2 or CYP1B1

318. (reversible) (No1)
   2.2694e-06 prot_P10635 [extracellular] + pmet_HMR_0993_REV [cytosol] -> 11h-14,15-EETA [cytosol]
   Genes: CYP2D6

319. (arm)
   11h-14,15-EETA -> pmet_HMR_0993  (cytosol)
   Genes: CYP2D6 or CYP3A5 or CYP2E1 or CYP2J2 or CYP1B1

320. (No1)
   2.2694e-06 prot_P10635 [extracellular] + pmet_HMR_0993 [cytosol] -> 15(S)-HPETE [cytosol]
   Genes: CYP2D6

321. (No2)
   2.2694e-06 prot_P20815 [extracellular] + pmet_HMR_0993 [cytosol] -> 15(S)-HPETE [cytosol]
   Genes: CYP3A5

322. (No3)
   6.5669e-06 prot_P05181 [extracellular] + pmet_HMR_0993 [cytosol] -> 15(S)-HPETE [cytosol]
   Genes: CYP2E1

323. (No4)
   2.2694e-06 prot_P51589 [extracellular] + pmet_HMR_0993 [cytosol] -> 15(S)-HPETE [cytosol]
   Genes: CYP2J2

324. (No5)
   2.2694e-06 prot_Q16678 [extracellular] + pmet_HMR_0993 [cytosol] -> 15(S)-HPETE [cytosol]
   Genes: CYP1B1

325. (reversible) (arm)
   11h-14,15-EETA + H2O -> pmet_HMR_0994_REV  (cytosol)
   Genes: CYP2D6 or CYP3A5 or CYP2E1 or CYP2J2 or CYP1B1